Benzoate degradation - Verrucosispora sp. TAA-831
KEGG pathway vet00362
Organism: Verrucosispora sp. TAA-831 (Prokaryotes > Bacteria > Actinomycetota > Micromonospora)
The steps and any description are KEGG's general ones. This genome's genes are matched to them by orthology.
Only part of this genome's gene assignments is listed here.
Class: Metabolism > Xenobiotics biodegradation and metabolism

Reactions:
2-Oxo-2,3-dihydrofuran-5-acetate => 3-Oxoadipate. 2-Oxo-2,3-dihydrofuran-5-acetate + H2O <=> 3-Oxoadipate (R02991, EC 3.1.1.24). Catalysed by 3-oxoadipate enol-lactonase: pcaD (ACQVFL_15845).
Catechol => 2-Hydroxymuconate semialdehyde. Catechol + Oxygen <=> 2-Hydroxymuconate semialdehyde (R00816, EC 1.13.11.2). Catalysed by catechol 2,3-dioxygenase: ACQVFL_13375.
4-Hydroxy-2-oxopentanoate => Acetaldehyde + Pyruvate. Acetaldehyde + Pyruvate <=> 4-Hydroxy-2-oxopentanoate (R00750, EC 4.1.3.39). Catalysed by 4-hydroxy 2-oxovalerate aldolase: dmpG (ACQVFL_18435), dmpG (ACQVFL_24150).
Acetaldehyde <=> Acetyl-CoA. Acetaldehyde + CoA + NAD+ <=> Acetyl-CoA + NADH + H+ (R00228, EC 1.2.1.10). Catalysed by acetaldehyde dehydrogenase: ACQVFL_18440.
3-Oxoadipyl-CoA => Succinyl-CoA + Acetyl-CoA. Succinyl-CoA + Acetyl-CoA <=> CoA + 3-Oxoadipyl-CoA (R00829, EC 2.3.1.16, 2.3.1.174). Catalysed by acetyl-CoA acyltransferase: ACQVFL_08095, ACQVFL_14170, ACQVFL_29725; 3-oxoadipyl-CoA thiolase: pcaF (ACQVFL_07275).
3,4-Dihydroxybenzoate => 3-Carboxy-cis,cis-muconate. 3,4-Dihydroxybenzoate + Oxygen <=> 3-Carboxy-cis,cis-muconate (R01631, EC 1.13.11.3). Catalysed by protocatechuate 3,4-dioxygenase, alpha subunit: pcaG (ACQVFL_15855); protocatechuate 3,4-dioxygenase, beta subunit: pcaH (ACQVFL_15860).
3-Carboxy-cis,cis-muconate => 2-Carboxy-2,5-dihydro-5-oxofuran-2-acetate. 2-Carboxy-2,5-dihydro-5-oxofuran-2-acetate <=> 3-Carboxy-cis,cis-muconate (R03307, EC 5.5.1.2). Catalysed by 3-carboxy-cis,cis-muconate cycloisomerase: pcaB (ACQVFL_15850).
4-Hydroxybenzoate <=> 3,4-Dihydroxybenzoate. 4-Hydroxybenzoate + Oxygen + NADPH + H+ <=> 3,4-Dihydroxybenzoate + NADP+ + H2O (R01298, EC 1.14.13.2). Catalysed by p-hydroxybenzoate 3-monooxygenase: pobA (ACQVFL_15875).
3-Oxopimeloyl-CoA => Glutaryl-CoA. 3-Oxopimeloyl-CoA + CoA <=> Glutaryl-CoA + Acetyl-CoA (R05586, EC 2.3.1.16). Catalysed by acetyl-CoA acyltransferase: ACQVFL_08095, ACQVFL_14170, ACQVFL_29725.
Acetoacetyl-CoA => Acetyl-CoA. 2 Acetyl-CoA <=> CoA + Acetoacetyl-CoA (R00238, EC 2.3.1.16, 2.3.1.9). Catalysed by acetyl-CoA C-acetyltransferase: ACQVFL_31180; acetyl-CoA acyltransferase: ACQVFL_08095, ACQVFL_14170, ACQVFL_29725.
3-Sulfocatechol => 2-Hydroxymuconate. 3-Sulfocatechol + Oxygen + H2O <=> 2-Hydroxymuconate + Sulfite (R07795, EC 1.13.11.2). Catalysed by catechol 2,3-dioxygenase: ACQVFL_13375.
